One subsystem of Lactobacillus kunkeei EFB6 (Tjmoutinho/Lactobacillus), a genome-scale metabolic model of Apilactobacillus kunkeei EFB6: 3 reactions and 3 genes.
The model file names no subsystems; reactions are grouped by the subsystem or pathway that their identifiers have in BiGG, VMH, KEGG or MetaCyc, so a group may be only a fragment of its pathway.

- H2O + N-Formyl-L-aspartate <-> L-Aspartate + Formate in the cytosol. N-Formyl-L-aspartate amidohydrolase (EC 3.5.1.15, 3.5.1.8), encoded by 1419324_._3_._peg_._950.
- L-Glutamate + Formamide -> H2O + N-Formimino-L-glutamate in the cytosol. N-Formimino-L-glutamate formiminohydrolase (EC 3.5.3.8), encoded by 1419324_._3_._peg_._968.
- L-Glutamate + 5-Formiminotetrahydrofolate <-> Tetrahydrofolate + N-Formimino-L-glutamate in the cytosol. 5-Formiminotetrahydrofolate:L-glutamate N-formiminotransferase (EC 2.1.2.5), encoded by 1419324_._3_._peg_._18.

Subsystem: Histidine metabolism